L-cysteine biosynthesis III (from L-homocysteine) in an organism or community that the file does not name
Subsystem of GCA_006742065.1 (dienerlab/2026_strain_course), a genome-scale metabolic model of an organism or community that the file does not name. It holds 6 reactions and 5 genes.

- H2O + Cystathionine => NH3 + 2-Oxobutyrate + L-Cysteine in the cytosol. L-cystathionine cysteine-lyase (deaminating; 2-oxobutanoate-forming) (EC 4.4.1.1), encoded by AP019716_1_1580 or AP019716_1_280 or AP019716_1_524 or AP019716_1_548.
- H2O + L-Cysteine => H+ + Pyruvate + NH3 + H2S in the cytosol. L-Cysteine hydrogen-sulfide-lyase (deaminating; pyruvate-forming) (EC 4.4.1.13), encoded by AP019716_1_1580 or AP019716_1_280 or AP019716_1_524 or AP019716_1_548 or AP019717_1_113.
- H2O + L-Cystine <=> Pyruvate + NH3 + Thiocysteine in the cytosol. L-Cystine L-Cysteine-lyase (deaminating) (EC 4.4.1.13), encoded by AP019716_1_1580 or AP019716_1_280 or AP019716_1_524 or AP019716_1_548 or AP019717_1_113.
- H2O + Selenomethionine <=> NH3 + 2-Oxobutyrate + Methaneselenol in the cytosol. Selenomethionine methanethiol-lyase (deaminating) (EC 4.4.1.1), encoded by AP019716_1_1580 or AP019716_1_280 or AP019716_1_524 or AP019716_1_548.
- H2O + Selenocystathionine <=> NH3 + 2-Oxobutyrate + Selenocysteine in the cytosol. Selenocystathionine Lysteine-lyase (deaminating) (EC 4.4.1.1), encoded by AP019716_1_1580 or AP019716_1_280 or AP019716_1_524 or AP019716_1_548.
- H2O + 2-Aminobut-2-enoate => NH3 + 2-Oxobutyrate in the cytosol. 2-Aminobut-2-enoate aminohydrolase (spontaneous) (EC 4.4.1.1), encoded by AP019716_1_1580 or AP019716_1_280 or AP019716_1_524 or AP019716_1_548.